One subsystem of output_orthofinder_from_HS (PaulineGHG/aucomana), a genome-scale metabolic model of an organism or community that the file does not name: 8 reactions and 14 genes.

1. phosphopyruvate hydratase
   2-phospho-D-glycerate ⇌ H2O + phosphoenolpyruvate  (cytosol)
   Genes: SF2794

2. pyruvate kinase I
   H+ + phosphoenolpyruvate + ADP → pyruvate + ATP  (cytosol)
   Genes: (SF1864) or (SF1705)

3. 2,3-bisphosphoglycerate-dependent phosphoglycerate mutase
   2-phospho-D-glycerate ⇌ 3-phospho-D-glycerate  (cytosol)
   Genes: (SF3651) or (SF0549)

4. phosphoglycerate kinase
   3-phospho-D-glycerate + ATP ⇌ 3-phospho-D-glyceroyl phosphate + ADP  (cytosol)
   Genes: SF2911

5. glyceraldehyde-3-phosphate dehydrogenase (phosphorylating)
   D-glyceraldehyde 3-phosphate + phosphate + NAD+ ⇌ 3-phospho-D-glyceroyl phosphate + NADH + H+  (cytosol)
   Genes: (SF1795) or (SF1444)

6. 6-phosphofructokinase
   ATP + β-D-fructofuranose 6-phosphate → H+ + ADP + β-D-fructose 1,6-bisphosphate  (cytosol)
   Genes: (SF3994) or (SF1507)

7. fructose-bisphosphate aldolase, class II family
   β-D-fructose 1,6-bisphosphate ⇌ glycerone phosphate + D-glyceraldehyde 3-phosphate  (cytosol)
   Genes: (SF2910) or (SF2159) or (SF1450)

8. triosephosphate isomerase
   D-glyceraldehyde 3-phosphate ⇌ glycerone phosphate  (cytosol)
   Genes: SF3997

Genes: SF2794, SF3651, SF0549, SF3994, SF1507, SF2910, SF2159, SF1450, SF1795, SF1444, SF1864, SF1705, SF2911, SF3997

Subsystem: glycolysis IV (plant cytosol)